One subsystem of 2702.96 (emmamglass/bacterialvaginosis_interactions), a genome-scale metabolic model of Gardnerella vaginalis: 21 reactions and 5 genes.
The model file names no subsystems; reactions are grouped by the subsystem or pathway that their identifiers have in BiGG, VMH, KEGG or MetaCyc, so a group may be only a fragment of its pathway.
Identifiers like pkb:B4V02_20495 are KEGG genes, often of other species, which seem to stand in for this genome's matching genes.

1. 1,2-Dihydronaphthalene-1,2-diol dehydrogenase, EC 1.3.1.20
   1,2-Dihydronaphthalene-1,2-diol + NADP -> 1,2-Naphthalenediol + NADPH + H+  (cytosol)
   Genes: pkb:B4V02_20495

2. Trichloroethanol:NAD+ oxidoreductase, EC 1.1.1.1
   Chloral hydrate + NADH + H+ <-> Trichloroethanol + H2O + NAD  (cytosol)
   Genes: std:SPPN_10495 or mdx:BTO20_12475 or gvg:HMPREF0421_20841

3. glutathione-S-transferase, EC 2.5.1.18
   2,3-Epoxyaflatoxin B1 + GSH <-> Aflatoxin B1exo-8,9-epoxide-GSH  (cytosol)
   Genes: abs:AZOBR_p1130155

4. 1,1-Dichloroethylene-Epoxide:Glutathione S-(Chloroepoxyethyl)Transferase [2-(S-Glutathionyl)Acetyl-Chloride-Forming], EC 2.5.1.18
   2,2-Dichlorooxirane + GSH <-> 2-(S-Glutathionyl)acetyl chloride + H+ + Cl-  (cytosol)
   Genes: abs:AZOBR_p1130155

5. Trichloroethene:Glutathione S-(1,2-Dichlorovinyl)Transferase, EC 2.5.1.18
   TCE + GSH <-> DCVG + H+ + Cl-  (cytosol)
   Genes: abs:AZOBR_p1130155

6. 2-(S-Glutathionyl)Acetyl-Chloride:Glutathione 2-(S-Glutathionyl)Acetyltransferase, EC 2.5.1.18
   GSH + 2-(S-Glutathionyl)acetyl chloride <-> 2-(S-Glutathionyl)acetyl glutathione + H+ + Cl-  (cytosol)
   Genes: abs:AZOBR_p1130155

7. Chloroacetyl-Chloride:Glutathione S-Chloroacetyltransferase, EC 2.5.1.18
   Chloroacetyl chloride + GSH <-> S-(2-Chloroacetyl)glutathione + H+ + Cl-  (cytosol)
   Genes: abs:AZOBR_p1130155

8. 1-Nitro-5-Hydroxy-6-Glutathionyl-5,6-Dihydronaphthalene Glutathione-Lyase (Epoxide-Forming), EC 2.5.1.18
   1-Nitronaphthalene-5,6-oxide + GSH <-> 1-Nitro-5-hydroxy-6-glutathionyl-5,6-dihydronaphthalene  (cytosol)
   Genes: abs:AZOBR_p1130155

9. 1-Nitro-7-Hydroxy-8-Glutathionyl-7,8-Dihydronaphthalene Glutathione-Lyase (Epoxide-Forming), EC 2.5.1.18
   1-Nitronaphthalene-7,8-oxide + GSH <-> 1-Nitro-7-hydroxy-8-glutathionyl-7,8-dihydronaphthalene  (cytosol)
   Genes: abs:AZOBR_p1130155

10. 2,3-Dihydro-2-S-Glutathionyl-3-Hydroxy Bromobenzene Glutathione-Lyase (Epoxide-Forming), EC 2.5.1.18
   Bromobenzene-2,3-oxide + GSH <-> 2,3-Dihydro-2-S-glutathionyl-3-hydroxy bromobenzene  (cytosol)
   Genes: abs:AZOBR_p1130155

11. 7,8-dihydro-7-hydroxy-8-S-glutathionyl-benzo[a]pyrene hydrolase, EC 2.5.1.18
   Benzo[a]pyrene-cis-7,8-dihydrodiol + GSH <-> 7,8-Dihydro-7-hydroxy-8-S-glutathionyl-benzo[a]pyrene + H2O  (cytosol)
   Genes: abs:AZOBR_p1130155

12. (1S)-Hydroxy-(2S)-Glutathionyl-1,2-Dihydronaphthalene Glutathione-Lyase (Epoxide-Forming), EC 2.5.1.18
   (1S,2R)-Naphthalene epoxide + GSH <-> (1S)-Hydroxy-(2S)-glutathionyl-1,2-dihydronaphthalene  (cytosol)
   Genes: abs:AZOBR_p1130155

13. S-(2,2-Dichloro-1-Hydroxy)Ethyl-Glutathione 2,2-Dichloroacetaldehyde-Lyase (Glutathione-Forming), EC 2.5.1.18
   2,2-Dichloroacetaldehyde + GSH <-> S-(2,2-Dichloro-1-hydroxy)ethyl glutathione  (cytosol)
   Genes: abs:AZOBR_p1130155

14. 4,5-Dihydro-4-Hydroxy-5-S-Glutathionyl-Benzo[A]Pyrene Glutathione-Lyase (Epoxide-Forming), EC 2.5.1.18
   Benzo[a]pyrene-4,5-oxide + GSH <-> 4,5-Dihydro-4-hydroxy-5-S-glutathionyl-benzo[a]pyrene  (cytosol)
   Genes: abs:AZOBR_p1130155

15. 2-Bromoacetaldehyde:Glutathione S-(Formylmethyl)Transferase, EC 2.5.1.18
   2-Bromoacetaldehyde + GSH <-> HBr + S-(Formylmethyl)glutathione + H+  (cytosol)
   Genes: abs:AZOBR_p1130155

16. 1,2-Dibromoethane:Glutathione Ethylenetransferase, EC 2.5.1.18
   1,2-Dibromoethane + GSH <-> Glutathione episulfonium ion + H+ + 2 HBr  (cytosol)
   Genes: abs:AZOBR_p1130155

17. (1R)-Glutathionyl-(2R)-Hydroxy-1,2-Dihydronaphthalene Glutathione-Lyase (Epoxide-Forming), EC 2.5.1.18
   GSH + (1S,2R)-Naphthalene epoxide <-> (1R)-Glutathionyl-(2R)-hydroxy-1,2-dihydronaphthalene  (cytosol)
   Genes: abs:AZOBR_p1130155

18. 3,4-Dihydro-3-Hydroxy-4-S-Glutathionyl Bromobenzene Glutathione-Lyase (Epoxide-Forming), EC 2.5.1.18
   Bromobenzene-3,4-oxide + GSH <-> 3,4-Dihydro-3-hydroxy-4-S-glutathionyl bromobenzene  (cytosol)
   Genes: abs:AZOBR_p1130155

19. 1-Nitro-5-Glutathionyl-6-Hydroxy-5,6-Dihydronaphthalene Glutathione-Lyase (Epoxide-Forming), EC 2.5.1.18
   GSH + 1-Nitronaphthalene-5,6-oxide <-> 1-Nitro-5-glutathionyl-6-hydroxy-5,6-dihydronaphthalene  (cytosol)
   Genes: abs:AZOBR_p1130155

20. (1R)-Hydroxy-(2R)-Glutathionyl-1,2-Dihydronaphthalene Glutathione-Lyase (Epoxide-Forming), EC 2.5.1.18
   (1R,2S)-Naphthalene epoxide + GSH <-> (1R)-Hydroxy-(2R)-glutathionyl-1,2-dihydronaphthalene  (cytosol)
   Genes: abs:AZOBR_p1130155

21. 1-Nitro-7-Glutathionyl-8-Hydroxy-7,8-Dihydronaphthalene Glutathione-Lyase (Epoxide-Forming), EC 2.5.1.18
   GSH + 1-Nitronaphthalene-7,8-oxide <-> 1-Nitro-7-glutathionyl-8-hydroxy-7,8-dihydronaphthalene  (cytosol)
   Genes: abs:AZOBR_p1130155

Subsystem: Metabolism of xenobiotics by cytochrome P450